Pathway: Glycine, serine and threonine metabolism - Streptomyces sp. PBH53
KEGG pathway stpb00260
Organism: Streptomyces sp. PBH53 (Prokaryotes > Bacteria > Actinomycetota > Streptomyces)
Derived from the reference map by orthology, which does not show that the pathway is active here.
Class: Metabolism > Amino acid metabolism

Serine is derived from 3-phospho-D-glycerate, an intermediate of glycolysis, and glycine is derived from serine. Threonine is an essential amino acid, which animals cannot synthesize. In bacteria and plants, threonine is derived from aspartate.

Threonine biosynthesis, aspartate => homoserine => threonine (module M00018, complete in this genome):
1) L-Aspartate => 4-Phospho-L-aspartate. ATP + L-Aspartate <=> ADP + 4-Phospho-L-aspartate (R00480, EC 2.7.2.4). Catalysed by aspartate kinase: QR97_11820.
2) 4-Phospho-L-aspartate => L-Aspartate 4-semialdehyde. L-Aspartate 4-semialdehyde + Orthophosphate + NADP+ <=> 4-Phospho-L-aspartate + NADPH + H+ (R02291, EC 1.2.1.11). Catalysed by aspartate-semialdehyde dehydrogenase: QR97_11825, QR97_24580.
3) L-Aspartate 4-semialdehyde <=> L-Homoserine. L-Homoserine + NAD+ <=> L-Aspartate 4-semialdehyde + NADH + H+ (R01773, EC 1.1.1.3). Catalysed by homoserine dehydrogenase: QR97_08200. Alternatively: L-Homoserine + NADP+ <=> L-Aspartate 4-semialdehyde + NADPH + H+ (R01775, EC 1.1.1.3). Catalysed by homoserine dehydrogenase: QR97_08200.
4) L-Homoserine => O-Phospho-L-homoserine. ATP + L-Homoserine <=> ADP + O-Phospho-L-homoserine (R01771, EC 2.7.1.39). Catalysed by homoserine kinase: QR97_08210.
5) O-Phospho-L-homoserine => L-Threonine. O-Phospho-L-homoserine + H2O <=> L-Threonine + Orthophosphate (R01466, EC 4.2.3.1). Catalysed by threonine synthase: QR97_08205, QR97_15635.

Ectoine biosynthesis, aspartate => ectoine (module M00033, complete in this genome):
1) L-Aspartate => 4-Phospho-L-aspartate. Reaction R00480 (QR97_11820), as in step 1 of module M00018.
2) 4-Phospho-L-aspartate => L-Aspartate 4-semialdehyde. Reaction R02291 (QR97_11825, QR97_24580), as in step 2 of module M00018.
3) L-Aspartate 4-semialdehyde => L-2,4-Diaminobutanoate. L-Glutamate + L-Aspartate 4-semialdehyde <=> 2-Oxoglutarate + L-2,4-Diaminobutanoate (R06977, EC 2.6.1.76). Catalysed by diaminobutyrate-2-oxoglutarate transaminase: QR97_01025, QR97_25220.
4) L-2,4-Diaminobutanoate => N(gamma)-Acetyldiaminobutyrate. L-2,4-Diaminobutanoate + Acetyl-CoA <=> N(gamma)-Acetyldiaminobutyrate + CoA (R06978, EC 2.3.1.178). Catalysed by L-2,4-diaminobutyric acid acetyltransferase: QR97_21640, QR97_38600.
5) N(gamma)-Acetyldiaminobutyrate => Ectoine. N(gamma)-Acetyldiaminobutyrate <=> H2O + Ectoine (R06979, EC 4.2.1.108). Catalysed by L-ectoine synthase: ectC (QR97_25215), ectC (QR97_38595).

Betaine biosynthesis, choline => betaine (module M00555, complete in this genome):
1) Choline => Betaine aldehyde. Choline + Oxygen <=> Betaine aldehyde + Hydrogen peroxide (R01022, EC 1.1.3.17). Catalysed by choline oxidase: QR97_30125.
2) Betaine aldehyde => Betaine. Betaine aldehyde + NAD+ + H2O <=> Betaine + NADH + 2 H+ (R02565, EC 1.2.1.8). Catalysed by betaine-aldehyde dehydrogenase: QR97_09795, QR97_19270, QR97_24800, QR97_30135. Alternatively: Betaine aldehyde + NADP+ + H2O <=> Betaine + NADPH + 2 H+ (R02566, EC 1.2.1.8). Catalysed by betaine-aldehyde dehydrogenase: QR97_09795, QR97_19270, QR97_24800, QR97_30135. Alternatively: Betaine aldehyde + Oxygen + H2O <=> Betaine + Hydrogen peroxide (R08211, EC 1.1.3.17). Catalysed by choline oxidase: QR97_30125.

Serine biosynthesis, glycerate-3P => serine (module M00020, complete in this genome):
1) 3-Phospho-D-glycerate <=> 3-Phosphonooxypyruvate. 3-Phospho-D-glycerate + NAD+ <=> 3-Phosphonooxypyruvate + NADH + H+ (R01513, EC 1.1.1.95). Catalysed by D-3-phosphoglycerate dehydrogenase / 2-oxoglutarate reductase: QR97_09110, QR97_24655, QR97_38955.
2) 3-Phosphonooxypyruvate <=> O-Phospho-L-serine. O-Phospho-L-serine + 2-Oxoglutarate <=> 3-Phosphonooxypyruvate + L-Glutamate (R04173, EC 2.6.1.52). Catalysed by phosphoserine aminotransferase: QR97_15330.
3) O-Phospho-L-serine => L-Serine. O-Phospho-L-serine + H2O <=> L-Serine + Orthophosphate (R00582, EC 3.1.3.3). Catalysed by phosphoserine phosphatase: QR97_29280.

Glycine cleavage system (module M00621, complete in this genome):
1) Glycine + Lipoylprotein <=> [Protein]-S8-aminomethyldihydrolipoyllysine + CO2 (R03425, EC 1.4.4.2). Catalysed by glycine cleavage system P protein (glycine dehydrogenase): QR97_30825.
2) [Protein]-S8-aminomethyldihydrolipoyllysine + Tetrahydrofolate <=> Dihydrolipoylprotein + 5,10-Methylenetetrahydrofolate + Ammonia (R04125, EC 2.1.2.10). Catalysed by glycine cleavage system T protein (aminomethyltransferase): QR97_08875.
3) Dihydrolipoylprotein => Lipoylprotein. Dihydrolipoylprotein + NAD+ <=> Lipoylprotein + NADH + H+ (R03815, EC 1.8.1.4). Catalysed by dihydrolipoyl dehydrogenase: QR97_02770, QR97_22780.
4) From the substrate of step 2: Glycine + Tetrahydrofolate => Ammonia + 5,10-Methylenetetrahydrofolate. Glycine + Tetrahydrofolate + NAD+ <=> 5,10-Methylenetetrahydrofolate + Ammonia + CO2 + NADH + H+ (R01221, EC 1.4.1.27). Catalysed by glycine cleavage system P protein (glycine dehydrogenase): QR97_30825; dihydrolipoyl dehydrogenase: QR97_02770, QR97_22780; glycine cleavage system T protein (aminomethyltransferase): QR97_08875; glycine cleavage system H protein: QR97_08870, QR97_11525.

Cysteine biosynthesis, homocysteine + serine => cysteine (module M00338, complete in this genome):
1) L-Serine + L-Homocysteine => L-Cystathionine. L-Serine + L-Homocysteine <=> L-Cystathionine + H2O (R01290, EC 4.2.1.22). Catalysed by cystathionine beta-synthase: QR97_00910, QR97_19090.
2) L-Cystathionine <=> L-Cysteine. L-Cystathionine + H2O <=> L-Cysteine + Ammonia + 2-Oxobutanoate (R01001, EC 4.4.1.1). Catalysed by cystathionine gamma-lyase: QR97_04065, QR97_11435.

Betaine degradation, bacteria, betaine => pyruvate (module M00975, partly present):
1) Betaine => N,N-Dimethylglycine. Reaction R13016. No gene is listed for this step.
2) N,N-Dimethylglycine => Sarcosine. N,N-Dimethylglycine + Tetrahydrofolate + Oxygen <=> Sarcosine + 5,10-Methylenetetrahydrofolate + Hydrogen peroxide (R01564, EC 1.5.3.10). Catalysed by dimethylglycine oxidase: QR97_30150.
3) Sarcosine => Glycine. Sarcosine + H2O + Oxygen <=> Glycine + Formaldehyde + Hydrogen peroxide (R00610, EC 1.5.3.1). Catalysed by sarcosine oxidase: QR97_30145.
4) Glycine <=> L-Serine. 5,10-Methylenetetrahydrofolate + Glycine + H2O <=> Tetrahydrofolate + L-Serine (R00945, EC 2.1.2.1). Catalysed by glycine hydroxymethyltransferase: QR97_08255, QR97_08865, QR97_14255.
5) L-Serine => Pyruvate. L-Serine <=> Pyruvate + Ammonia (R00220, EC 4.3.1.17, 4.3.1.19). Catalysed by L-serine dehydratase: QR97_08860; threonine dehydratase: QR97_16970, QR97_38350.

Further reactions:
* L-2,4-Diaminobutanoate => 1,3-Diaminopropane. L-2,4-Diaminobutanoate <=> 1,3-Diaminopropane + CO2 (R07650, EC 4.1.1.86). Catalysed by L-2,4-diaminobutyrate decarboxylase: QR97_27375.
* Ectoine => 5-Hydroxyectoine. Ectoine + 2-Oxoglutarate + Oxygen <=> 5-Hydroxyectoine + Succinate + CO2 (R08050, EC 1.14.11.55). Catalysed by ectoine hydroxylase: QR97_07540, QR97_25210, QR97_38605.
* L-Threonine <=> Glycine. L-Threonine <=> Glycine + Acetaldehyde (R00751, EC 4.1.2.48). Catalysed by threonine aldolase: QR97_32660.
* Glycine => Glyoxylate. Glycine + H2O + Oxygen <=> Glyoxylate + Ammonia + Hydrogen peroxide (R00366, EC 1.4.3.3). Catalysed by D-amino-acid oxidase: QR97_18110, QR97_18975.
* Glycine <=> L-2-Amino-3-oxobutanoic acid. Acetyl-CoA + Glycine <=> CoA + L-2-Amino-3-oxobutanoic acid (R00371, EC 2.3.1.29). Catalysed by glycine C-acetyltransferase: QR97_34710.
* Aminoacetone => Methylglyoxal. Aminoacetone + H2O + Oxygen <=> Methylglyoxal + Ammonia + Hydrogen peroxide (R02529, EC 1.4.3.21). Catalysed by primary-amine oxidase: QR97_22815.
* Glycine <=> L-Allothreonine. L-Allothreonine <=> Glycine + Acetaldehyde (R06171, EC 4.1.2.48). Catalysed by threonine aldolase: QR97_32660.
* L-Threonine => 2-Oxobutanoate. L-Threonine <=> 2-Oxobutanoate + Ammonia (R00996, EC 4.3.1.19). Catalysed by threonine dehydratase: QR97_16970, QR97_38350.
* L-Threonine => L-2-Amino-3-oxobutanoic acid. L-Threonine + NAD+ <=> L-2-Amino-3-oxobutanoic acid + NADH + H+ (R01465, EC 1.1.1.103). Catalysed by threonine 3-dehydrogenase: tdh (QR97_34705).
* L-Serine => L-Cysteine. L-Serine + Hydrogen sulfide <=> L-Cysteine + H2O (R00891, EC 4.2.1.22). Catalysed by cystathionine beta-synthase: QR97_00910, QR97_19090.
* L-Serine => Phosphatidylserine. CDP-diacylglycerol + L-Serine <=> CMP + Phosphatidylserine (R01800, EC 2.7.8.8). Catalysed by CDP-diacylglycerol---serine O-phosphatidyltransferase: QR97_30540.
* L-Serine => L-Tryptophan. L-Serine + Indoleglycerol phosphate <=> L-Tryptophan + D-Glyceraldehyde 3-phosphate + H2O (R02722, EC 4.2.1.20). Catalysed by tryptophan synthase alpha chain: QR97_26510; tryptophan synthase beta chain: QR97_26505.
* D-Glycerate => 2-Phospho-D-glycerate. D-Glycerate + ATP <=> 2-Phospho-D-glycerate + ADP (R08572, EC 2.7.1.165). Catalysed by glycerate 2-kinase: QR97_30545.
* 2-Phospho-D-glycerate <=> 3-Phospho-D-glycerate (R01518, EC 5.4.2.11). Catalysed by 2,3-bisphosphoglycerate-dependent phosphoglycerate mutase: QR97_15945; 2,3-bisphosphoglycerate-dependent phosphoglycerate mutase: QR97_25715.

Compounds on the reference map, across all species:
CO2; Ammonia; Pyruvate; Glycine; Glyoxylate; L-Aspartate; L-Serine; L-Tryptophan; L-Cysteine; Tetrahydrofolate; 2-Oxobutanoate; Choline; 5,10-Methylenetetrahydrofolate; Hydroxypyruvate; L-Threonine; 3-Phospho-D-glycerate; Sarcosine; D-Glycerate; L-Homoserine; Creatine; 5-Aminolevulinate; L-Aspartate 4-semialdehyde; Methylglyoxal; Betaine aldehyde; Guanidinoacetate; 2-Phospho-D-glycerate; Betaine; D-Serine; 1,3-Diaminopropane; O-Phospho-L-serine; N,N-Dimethylglycine; O-Phospho-L-homoserine; [Protein]-S8-aminomethyldihydrolipoyllysine; Aminoacetone; Lipoylprotein; L-Cystathionine; Phosphatidylserine; Dihydrolipoylprotein; 4-Phospho-L-aspartate; (R)-1-Aminopropan-2-ol; 3-Phosphonooxypyruvate; L-2,4-Diaminobutanoate; L-2-Amino-3-oxobutanoic acid; L-Allothreonine; Ectoine; N(gamma)-Acetyldiaminobutyrate; 5-Hydroxyectoine; N(alpha)-Acetyl-L-2,4-diaminobutyrate

Modules complete in this genome:
* Serine biosynthesis, glycerate-3P => serine (M00020)
* Ectoine biosynthesis, aspartate => ectoine (M00033)
* Cysteine biosynthesis, homocysteine + serine => cysteine (M00338)
* Threonine biosynthesis, aspartate => homoserine => threonine (M00018)
* Betaine biosynthesis, choline => betaine (M00555)
* Glycine cleavage system (M00621)

Related pathways:
* Glycolysis / Gluconeogenesis; Citrate cycle (TCA cycle); Purine metabolism; Alanine, aspartate and glutamate metabolism; Cysteine and methionine metabolism; Valine, leucine and isoleucine biosynthesis; Lysine biosynthesis; Arginine and proline metabolism; Cyanoamino acid metabolism; D-Amino acid metabolism; Glycerophospholipid metabolism; Sphingolipid metabolism; Pyruvate metabolism; Glyoxylate and dicarboxylate metabolism; Propanoate metabolism; Methane metabolism; Porphyrin metabolism; Sulfur metabolism
